Dorea formicigenerans ATCC 27755 (cgj-tang/MAMBO_MCMC_run): Valine, leucine and isoleucine degradation
Organism: Dorea formicigenerans ATCC 27755
4 reactions and 2 genes.
The model file names no subsystems; reactions are grouped by the subsystem or pathway that their identifiers have in BiGG, VMH, KEGG or MetaCyc, so a group may be only a fragment of its pathway.

reaction | equation | compartment | EC | gene rule | PMID
3-hydroxyacyl-CoA dehydrogenase (2-Methylacetoacetyl-CoA) | (2S,3S)-3-hydroxy-2-methylbutanoyl-CoA(4-) + Nicotinamide adenine dinucleotide ⇌ 2-methylacetoacetyl-CoA(4-) + proton + Nicotinamide adenine dinucleotide - reduced | cytosol | 1.1.1.35 | (g.1356.peg.2522 [g364] and Unknown [g10]) or g.1356.peg.2522 [g364] | -
2-oxoisovalerate dehydrogenase (acylating; 4-methyl-2-oxopentaoate) | 4-methyl-2-oxopentanoate + Coenzyme A + Nicotinamide adenine dinucleotide ⇌ carbon dioxide + Isovaleryl-CoA + Nicotinamide adenine dinucleotide - reduced | cytosol | 1.2.1.25 | Unknown [g10] | -
2-oxoisovalerate dehydrogenase (acylating; 3-methyl-2-oxobutanoate) | 3-methyl-2-oxobutanoate + Coenzyme A + Nicotinamide adenine dinucleotide → carbon dioxide + isobutyryl-CoA(4-) + Nicotinamide adenine dinucleotide - reduced | cytosol | 1.2.1.25 | - | -
2-oxoisovalerate dehydrogenase (acylating; 3-methyl-2-oxopentanoate) | 3-methyl-2-oxopentanoate + Coenzyme A + Nicotinamide adenine dinucleotide → 2-methylbutanoyl-CoA(4-) + carbon dioxide + Nicotinamide adenine dinucleotide - reduced | cytosol | 1.2.1.25 | Unknown [g10] | -